Others in Escherichia coli TA280
Subsystem of AGORA2 Escherichia coli TA280, a genome-scale metabolic model of Escherichia coli TA280, version 2.01. It holds 4 reactions and 4 genes.

1. Carnityl-CoA dehydratse, EC 4.2.1.149
   L-Carnitinyl-CoA ⇌ crotonobetainyl-CoA + H2O  (cytosol)
   Genes: ECNG_RS01700

2. 2,3-dihydroxybenzoate adenylate synthase, EC 2.7.7.58
   2,3-Dihydroxybenzoate + ATP + H+ → (2,3-Dihydroxybenzoyl)adenylate + Diphosphate  (cytosol)
   Genes: ECNG_RS04865

3. NADPH protein-disulfide oxidoreductase
   NADP+ + Protein dithiol ⇌ H+ + NADPH + Protein disulfide  (cytosol)
   Genes: ECNG_RS00055

4. Peptide-methionine thioredoxin-disulfide S-oxidoreductase
   H2O + Peptide-L-methionine + Oxidized thioredoxin ⇌ Peptide-L-methionine (R)-S-oxide + Reduced thioredoxin  (cytosol)
   Genes: ECNG_RS12465

Genes: ECNG_RS01700, ECNG_RS04865, ECNG_RS00055, ECNG_RS12465